One subsystem of SRR9274659.asm1 (Gibbons-Lab/2021_microbiome_course_data), a genome-scale metabolic model of an organism or community that the file does not name: 3 reactions and 3 genes.
The model file names no subsystems; reactions are grouped by the subsystem or pathway that their identifiers have in BiGG, VMH, KEGG or MetaCyc, so a group may be only a fragment of its pathway.

reaction | equation | compartment | EC | gene rule | PMID
Adenosine 5'-phosphosulfate reductase; | Adenosine 5'-phosphosulfate + Reduced thioredoxin => AMP + 2 H+ + Sulfite + Oxidized thioredoxin | cytosol | 1.8.4.10 | k141_10_15 or k141_21_229 | -
Metanesulfonate reductase  NADPH2 | Methanethiol + 3 H2O + 3 NADP+ <=> 4 H+ + Methanesulfonate + 3 NADPH | cytosol | 1.8.2.2 | - | -
Sulfite reductase (menaquinol) periplasmic | 2 H+ [periplasm] + 3 Menaquinol 8 [cytosol] + Sulfite [periplasm] => 3 H2O [periplasm] + Hydrogen sulfide [periplasm] + 3 Menaquinone 8 [cytosol] | several | - | k141_39_283 | -

Genes: k141_10_15, k141_21_229, k141_39_283

Subsystem: Sulfur metabolism